AGORA2 Helicobacter pylori N6: Galactose metabolism
Organism: Helicobacter pylori N6
4 reactions and 7 genes.
Reactions are grouped by the subsystem they have in other AGORA2 strains.

1. 2-dehydro-3-deoxy-6-phosphogalactonate aldolase, EC 4.1.2.21
   2-Dehydro-3-deoxy-D-galactonate 6-phosphate <=> Glyceraldehyde 3-phosphate + Pyruvate  (cytoplasm)
   Genes: HPN6_RS01105 or HPN6_RS03265
   MetaNetX MNXR55208

2. UTP-Glucose-1-Phosphate Uridylyltransferase, EC 2.7.7.9
   D-Glucose 1-phosphate + H+ + UTP <=> Diphosphate + UDPglucose  (cytoplasm)
   Genes: HPN6_RS02520 or WP_000591520.1
   MetaNetX MNXR69105

3. UDPglucose 4-Epimerase, EC 5.1.3.2
   UDPglucose <=> UDP-D-galactose(2-)  (cytoplasm)
   Genes: HPN6_RS03940 or WP_001186111.1
   KEGG R00291; MetaNetX MNXR105057

4. 1,4-Lactone hydroxyacylhydrolase
   1,4-Lactone + H2O <=> 4-Hydroxyacid + H+  (cytoplasm)
   Genes: WP_000173955.1